Porphyrin and chlorophyll metabolism in Bifidobacteriaceae bacterium NR043
Subsystem of 2676753.3 (emmamglass/Gardnerella_Pangenome), a genome-scale metabolic model of Bifidobacteriaceae bacterium NR043. It holds 15 reactions and 15 genes.
The model file names no subsystems; reactions are grouped by the subsystem or pathway that their identifiers have in BiGG, VMH, KEGG or MetaCyc, so a group may be only a fragment of its pathway.
The model names genes by KEGG entries, such as cyj:Cyan7822_3999. These are probably homologs, not this organism's own genes.

1. rxn11665
   H2O + Mg-Protoporphyrin IX 13-monomethyl ester + A ⇌ 13(1)-Hydroxy-Mg-protoporphyrin IX 13-monomethyl ester + AH2  (cytosol)
   Genes: cyj:Cyan7822_3999

2. rxn11666
   13(1)-Hydroxy-Mg-protoporphyrin IX 13-monomethyl ester + A ⇌ 13(1)-Oxo-Mg-protoporphyrin IX 13-monomethyl ester + AH2  (cytosol)
   Genes: cyj:Cyan7822_3999

3. rxn11667
   13(1)-Oxo-Mg-protoporphyrin IX 13-monomethyl ester + A ⇌ Divinylprotochlorophyllide + AH2  (cytosol)
   Genes: cyj:Cyan7822_3999

4. Magnesium-protoporphyrin IX chelatase, EC 6.6.1.1
   Mg + Protoporphyrin + H2O + ATP ⇌ ADP + Mg-protoporphyrin IX + Phosphate + 3 H+  (cytosol)
   Genes: ssan:NX02_18490 or mka:MK0192

5. rxn07588, EC 2.1.1.-, 2.1.1.132
   S-Adenosyl-L-methionine + Cobalt-precorrin 6B ⇌ Cobalt-precorrin 7 + S-Adenosyl-homocysteine + H+  (cytosol)
   Genes: lmh:LMHCC_1455

6. S-adenosyl-L-methionine:precorrin-4 C11 methyltransferase, EC 2.1.1.133
   Precorrin 4 + S-Adenosyl-L-methionine ⇌ Precorrin 5 + S-Adenosyl-homocysteine + H+  (cytosol)
   Genes: metz:METMT2_0447

7. Precorrin-4 C11-Methyltransferase, EC 2.1.1.133
   Cobalt-precorrin 4 + S-Adenosyl-L-methionine ⇌ Cobalt-precorrin 5 + S-Adenosyl-homocysteine  (cytosol)
   Genes: metz:METMT2_0447

8. S-Adenosyl-L-Methionine:Cobalt-Precorrin-5B (C1)-Methyltransferase, EC 2.1.1.195
   Cobalt-precorrin 5B + S-Adenosyl-L-methionine ⇌ Cobalt-precorrin 6 + S-Adenosyl-homocysteine + H+  (cytosol)
   Genes: pth:PTH_0951 or fpra:CG447_11805

9. adenosylcobyric acid synthase (glutamine-hydrolysing), EC 6.3.5.10
   Adenosyl cobyrinate diamide + 4 H2O + 4 ATP + 4 L-Glutamine ⇌ Adenosylcobyric acid + 4 ADP + 4 Phosphate + 4 L-Glutamate + 4 H+  (cytosol)
   Genes: dor:Desor_2793

10. Glutamate--Trna Ligase, EC 6.1.1.17, 6.1.1.24
   tRNA-Glu + ATP + L-Glutamate ⇌ L-Glutamyl-tRNA-Glu + PPi + AMP + H+  (cytosol)
   Genes: bast:BAST_1520 or gva:HMPREF0424_0201

11. CobT, EC 2.4.2.21
   Dimethylbenzimidazole + Nicotinate ribonucleotide ⇌ alpha-Ribazole 5'-phosphate + H+ + Niacin  (cytosol)
   Genes: bpsa:BBU_1201

12. alpha-ribazole 5-phosphate phosphatase, EC 3.1.3.73
   H2O + alpha-Ribazole 5'-phosphate → alpha-Ribazole + Phosphate  (cytosol)
   Genes: cjk:jk0669

13. Coproporphyrinogen-Iii:S-Adenosyl-L-Methionine Oxidoreductase(Decarboxylating), EC 1.3.98.3, 1.3.99.22
   CoproporphyrinogenIII + 2 S-Adenosyl-L-methionine ⇌ ProtoporphyrinogenIX + 2 5'-Deoxyadenosine + 2 CO2 + 2 L-Methionine  (cytosol)
   Genes: dfo:Dform_00671

14. (S)-4-Amino-5-oxopentanoate 4,5-aminomutase, EC 5.4.3.8
   L-Glutamate1-semialdehyde ⇌ 5-Aminolevulinate  (cytosol)
   Genes: ckp:ckrop_1905

15. Anaerobic Cobalt Chelatase, EC 4.99.1.3
   Co2+ + Sirohydrochlorin ⇌ Cobalt-precorrin 2 + 2 H+  (cytosol)
   Genes: kal:KALB_1452